Valine, leucine, and isoleucine metabolism in Streptococcus oralis SK10
Subsystem of AGORA2 Streptococcus oralis SK10, a genome-scale metabolic model of Streptococcus oralis SK10, version 2.01. It holds 24 reactions and 20 genes.

1. (R)-2,3-Dihydroxy-3-methylpentanoate:NADP+ oxidoreductase, EC 1.1.1.86
   (R)-2,3-Dihydroxy-3-methylpentanoate + NADP+ ⇌ (R)-3-Hydroxy-3-methyl-2-oxopentanoate + H+ + NADPH  (cytosol)
   Genes: (HMPREF1113_RS04470 or WP_000290683.1) or (HMPREF1113_RS04470 or WP_000290683.1)

2. (S)-2-Aceto-2-hydroxybutanoate isomerase, EC 1.1.1.86, 5.4.99.3
   (S)-2-Aceto-2-hydroxybutanoate ⇌ (R)-3-Hydroxy-3-methyl-2-oxopentanoate  (cytosol)
   Genes: (WP_000290683.1 or HMPREF1113_RS04470) or (HMPREF1113_RS04470 or WP_000290683.1)

3. dihydroxy-acid dehydratase (2,3-dihydroxy-3-methylbutanoate), EC 4.2.1.9
   (R)-2,3-Dihydroxy-3-methylbutanoate → 3-methyl-2-oxobutanoate + H2O  (cytosol)
   Genes: WP_000137343.1 or HMPREF1113_RS11450

4. 3-methyl-2-oxobutanoate synthase, EC 2.3.3.13, 4.1.3.12
   3-Carboxy-3-hydroxy-4-methylpentanoate + CoA + H+ ⇌ 3-methyl-2-oxobutanoate + Acetyl-CoA + H2O  (cytosol)
   Genes: WP_001233213.1 or HMPREF1113_RS10340

5. Valine Transaminase, EC 2.6.1.42, 2.6.1.6
   2-Oxoglutarate + L-valine ⇌ 3-methyl-2-oxobutanoate + L-glutamate  (cytosol)
   Genes: HMPREF1113_RS10540

6. Isoleucine Transaminase, EC 2.6.1.42
   2-Oxoglutarate + L-isoleucine ⇌ 3-methyl-2-oxopentanoate + L-glutamate  (cytosol)
   Genes: HMPREF1113_RS10540

7. 2-oxoisovalerate dehydrogenase (acylating; 3-methyl-2-oxopentanoate), EC 1.2.1.25
   3-methyl-2-oxopentanoate + CoA + NAD+ → 2-methylbutanoyl-CoA(4-) + CO2 + NADH  (cytosol)

8. Leucine Transaminase, EC 2.6.1.42, 2.6.1.6, 2.6.1.67
   2-Oxoglutarate + L-leucine ⇌ 4-methyl-2-oxopentanoate + L-glutamate  (cytosol)
   Genes: HMPREF1113_RS10540

9. 2-oxoisovalerate dehydrogenase (acylating; 4-methyl-2-oxopentaoate), EC 1.2.1.25
   4-methyl-2-oxopentanoate + CoA + NAD+ ⇌ CO2 + Isovaleryl-CoA + NADH  (cytosol)

10. Dihydroxy-acid dehydratase (2,3-dihydroxy-3-methylpentanoate), EC 4.2.1.9
   (R)-2,3-Dihydroxy-3-methylpentanoate → 3-methyl-2-oxopentanoate + H2O  (cytosol)
   Genes: WP_000137343.1 or HMPREF1113_RS11450

11. (2R,3S)-3-methylmalate:NAD+ oxidoreductase
   D-erythro-3-Methylmalate + NAD+ → 2-Oxobutanoate + CO2 + NADH  (cytosol)
   Genes: WP_000162530.1 or WP_001223058.1 or HMPREF1113_RS10335

12. (S)-2-Aceto-2-hydroxybutanoate pyruvate-lyase (carboxylating), EC 2.2.1.6
   2-Oxobutanoate + Hydroxy ethyl Thiamin diphosphate ⇌ (S)-2-Aceto-2-hydroxybutanoate + Thiamine diphosphate  (cytosol)
   Genes: (HMPREF1113_RS04480 and (HMPREF1113_RS04475 or WP_001253813.1)) or WP_000411745.1

13. pyruvatethiamin diphosphate acetaldehydetransferase, EC 2.2.1.6
   H+ + Pyruvate + Thiamine diphosphate → CO2 + Hydroxy ethyl Thiamin diphosphate  (cytosol)
   Genes: ((HMPREF1113_RS04475 or WP_001253813.1) and HMPREF1113_RS04480) or WP_000411745.1

14. 2-Acetolactate pyruvate-lyase (carboxylating), EC 2.2.1.6
   (S)-2-Acetolactate + Thiamine diphosphate ⇌ Hydroxy ethyl Thiamin diphosphate + Pyruvate  (cytosol)
   Genes: ((HMPREF1113_RS04475 or WP_001253813.1) and HMPREF1113_RS04480) or WP_000411745.1

15. acetolactate synthase, EC 2.2.1.6
   H+ + 2 Pyruvate → (S)-2-Acetolactate + CO2  (cytosol)
   Genes: WP_000411745.1

16. (S)-2-Acetolactate isomerase, EC 5.4.99.3, 1.1.1.86
   (S)-2-Acetolactate ⇌ 2-Oxo-3-hydroxyisovalerate  (cytosol)
   Genes: HMPREF1113_RS04470 or WP_000290683.1

17. ketol-acid reductoisomerase (2,3-dihydroxy-3-methylbutanoate), EC 1.1.1.86
   (R)-2,3-Dihydroxy-3-methylbutanoate + NADP+ ⇌ 2-Oxo-3-hydroxyisovalerate + H+ + NADPH  (cytosol)
   Genes: (HMPREF1113_RS04470 or WP_000290683.1) or (WP_000290683.1 or HMPREF1113_RS04470)

18. ketol-acid reductoisomerase (2,3-dihydroxy-3-methylbutanoate), EC 1.1.1.86
   (R)-2,3-Dihydroxy-3-methylbutanoate + NADP+ ⇌ (S)-2-Acetolactate + H+ + NADPH  (cytosol)
   Genes: (WP_000290683.1 or HMPREF1113_RS04470) or (HMPREF1113_RS04470 or WP_000290683.1)

19. 3-isopropylmalate dehydrogenase (EC 1.1.1.85)
   3-Carboxy-2-hydroxy-4-methylpentanoate + NAD+ ⇌ 3-Carboxy-4-methyl-2-oxopentanoate + H+ + NADH  (cytosol)
   Genes: (HMPREF1113_RS10335 or WP_001223058.1 or WP_000162530.1) or (WP_001223058.1 or WP_000162530.1 or HMPREF1113_RS10335)

20. 2-Oxo-4-methyl-3-carboxypentanoate decarboxylation, EC 1.1.1.85
   3-Carboxy-4-methyl-2-oxopentanoate + H+ → 4-methyl-2-oxopentanoate + CO2  (cytosol)
   Genes: WP_001223058.1 or WP_000162530.1 or HMPREF1113_RS10335

21. 3-isopropylmalate dehydratase, EC 4.2.1.33
   3-Carboxy-2-hydroxy-4-methylpentanoate ⇌ 2-Isopropylmaleate + H2O  (cytosol)
   Genes: (HMPREF1113_RS10320 or WP_000410640.1) or (HMPREF1113_RS10325 or WP_000907565.1) or ((HMPREF1113_RS10325 or WP_000907565.1) and (HMPREF1113_RS10320 or WP_000410640.1))

22. 2-isopropylmalate hydratase, EC 4.2.1.33
   2-Isopropylmaleate + H2O ⇌ 3-Carboxy-3-hydroxy-4-methylpentanoate  (cytosol)
   Genes: (HMPREF1113_RS10320 or WP_000410640.1) or (WP_000907565.1 or HMPREF1113_RS10325) or ((HMPREF1113_RS10320 or WP_000410640.1) and (WP_000907565.1 or HMPREF1113_RS10325))

23. 2-Methylacetyl-CoA thiolase, EC 2.3.1.16
   2-methylacetoacetyl-CoA(4-) + CoA → Acetyl-CoA + Propanoyl-CoA  (cytosol)
   Genes: HMPREF1113_RS04935

24. (2R,3S)-2-methylmalyl-CoA hydro-lyase (2-methylfumaryl-CoA-forming)
   L-erythro-3-Methylmalyl-CoA ⇌ H2O + H+ + Mesaconyl-CoA  (cytosol)
   Genes: WP_001015590.1